Glycerolipid metabolism in an organism or community that the file does not name
Subsystem of SRR9220044.asm1 (Gibbons-Lab/2021_microbiome_course_data), a genome-scale metabolic model of an organism or community that the file does not name. It holds 3 reactions and 6 genes.
The model file names no subsystems; reactions are grouped by the subsystem or pathway that their identifiers have in BiGG, VMH, KEGG or MetaCyc, so a group may be only a fragment of its pathway.

- D-Glyceraldehyde + H+ + NADPH <-> Glycerol + NADP+ in the cytosol. Alcohol dehydrogenase  glycerol  NADP (EC 1.1.1.2, 1.1.1.21, 1.1.1.372, 1.1.1.72), encoded by k141_205_30 or k141_31_11 or k141_56_117 or k141_69_25.
- ATP + Dihydroxyacetone -> ADP + Dihydroxyacetone phosphate + H+ in the cytosol. Dihydroxyacetone kinase (EC 2.7.1.29), encoded by k141_31_46.
- D-Glyceraldehyde + H2O + NAD+ -> (R)-Glycerate + 2 H+ + NADH in the cytosol. D-Glyceraldehyde dehydrogenase (EC 1.2.1.3), encoded by k141_151_20.